One subsystem of AGORA2 Shigella flexneri VA 6, a genome-scale metabolic model of Shigella flexneri VA 6, version 2.01: 13 reactions and 14 genes.

- 5-amino-1-(5-phospho-D-ribosyl)imidazole + H2O -> 4-Amino-5-hydroxymethyl-2-methylpyrimidine + glycolaldehyde + 0.5 O2 + phosphate in the cytosol. 4-amino-5-hydroxymethyl-2-methylpyrimidine synthetase, encoded by SFVA6_RS20635. MetaNetX MNXR80464.
- 4-Amino-5-hydroxymethyl-2-methylpyrimidine + ATP -> 4-Amino-2-methyl-5-phosphomethylpyrimidine + ADP + H+ in the cytosol. hydroxymethylpyrimidine kinase (ATP) (EC 2.7.1.49), encoded by SFVA6_RS09255. MetaNetX MNXR2985.
- 4-Amino-2-methyl-5-phosphomethylpyrimidine + ATP -> 2-Methyl-4-amino-5-hydroxymethylpyrimidine diphosphate + ADP in the cytosol. phosphomethylpyrimidine kinase (EC 2.7.4.7), encoded by 766145.3.2861_18.peg. MetaNetX MNXR69768.
- 2-Methyl-4-amino-5-hydroxymethylpyrimidine diphosphate + 4-Methyl-5-(2-phosphoethyl)-thiazole + H+ -> Diphosphate + Thiamin monophosphate in the cytosol. thiamine-phosphate diphosphorylase (EC 2.5.1.3), encoded by SFVA6_RS20640. MetaNetX MNXR55960.
- ATP + Thiamin monophosphate -> ADP + Thiamine diphosphate in the cytosol. thiamine-phosphate kinase (EC 2.7.4.16), encoded by SFVA6_RS17495.
- 2-Methyl-4-amino-5-hydroxymethylpyrimidine diphosphate + 4-Methyl-5-[2-(phosphonooxy)ethyl]-1,3-thiazole-2-carboxylate + 2 H+ <-> CO2 + Diphosphate + Thiamin monophosphate in the cytosol. Thiamine-phosphate diphosphorylase, encoded by 766145.3.35_5.peg.
- 5-amino-1-(5-phospho-D-ribosyl)imidazole + H2O + NAD+ -> 4-Amino-2-methyl-5-phosphomethylpyrimidine + 2 Formate + 3 H+ + NADH in the cytosol. 4-amino-2-methyl-5-phosphomethylpyrimidine synthetase, no gene assigned. MetaNetX MNXR68362.
- 5-amino-1-(5-phospho-D-ribosyl)imidazole + S-Adenosyl-L-methionine -> 4-Amino-2-methyl-5-phosphomethylpyrimidine + carbon monoxide + 5-Deoxyadenosine + Formate + 2 H+ + L-methionine in the cytosol. 4-amino-2-methyl-5-phosphomethylpyrimidine synthetase, encoded by 766145.3.36_16.peg.
- 4-Methyl-5-(2-hydroxyethyl)-thiazole + ATP -> 4-Methyl-5-(2-phosphoethyl)-thiazole + ADP + H+ in the cytosol. hydroxyethylthiazole kinase (EC 2.7.1.50), encoded by SFVA6_RS09250. MetaNetX MNXR2946.
- Adenylyl-[ThiS protein] + S-sulfanylcysteine-[IscS protein] + NADPH <-> AMP + HS-[IscS protein] + NADP+ + Thiocarboxy-[ThiS protein] in the cytosol. tRNA uracil 4-sulfurtransferase, encoded by 766145.3.774_20.peg.
- 1-deoxy-D-xylulose 5-phosphate + Iminoglycine + Thiocarboxy-[ThiS protein] <-> 2-[(2R,5Z)-2-Carboxy-4-methylthiazol-5(2H)-ylidene]ethyl phosphate + 2 H2O + H+ + [ThiS protein] in the cytosol. Thiazole synthase, encoded by 766145.3.32.peg.
- ATP + L-cysteine + 1-deoxy-D-xylulose 5-phosphate + L-tyrosine -> 4-Hydroxy-benzyl alcohol + 4-Methyl-5-(2-phosphoethyl)-thiazole + L-alanine + AMP + CO2 + H2O + H+ + Diphosphate in the cytosol. thiazole phosphate synthesis, encoded by SFVA6_RS20655 and unknown gene and SFVA6_RS20645 and unknown gene and SFVA6_RS20650 and unknown gene. MetaNetX MNXR69971.
- ATP + Thiamin -> ADP + H+ + Thiamin monophosphate in the cytosol. thiamine kinase (EC 2.7.1.89), encoded by SFVA6_RS13915.

Genes: SFVA6_RS20635, 766145.3.36_16.peg, 766145.3.32.peg, SFVA6_RS09250, SFVA6_RS09255, 766145.3.2861_18.peg, 766145.3.774_20.peg, SFVA6_RS20655, SFVA6_RS20645, SFVA6_RS20650, SFVA6_RS13915, SFVA6_RS17495, SFVA6_RS20640, 766145.3.35_5.peg

Subsystem: Thiamine metabolism